One subsystem of AGORA 1.03 Acinetobacter calcoaceticus PHEA-2, a genome-scale metabolic model of Acinetobacter calcoaceticus PHEA-2: 15 reactions and 16 genes.

1. 3,4-Dihydroxy-2-butanone-4-phosphate synthase, EC 4.1.99.12
   D-ribulose 5-phosphate(2-) => 3,4-dihydroxy-2-butanone 4-phosphate + Formate + H+  (cytosol)
   Genes: 871585.3.peg.2858 or 871585.3.peg.92

2. riboflavin synthase, EC 2.5.1.78, 2.5.1.9
   4-(1-D-Ribitylamino)-5-aminouracil + 3,4-dihydroxy-2-butanone 4-phosphate => 6,7-Dimethyl-8-(1-D-ribityl)lumazine + 2 H2O + phosphate  (cytosol)
   Genes: 871585.3.peg.2859

3. riboflavin synthase, EC 2.5.1.9
   2 6,7-Dimethyl-8-(1-D-ribityl)lumazine => 4-(1-D-Ribitylamino)-5-aminouracil + Riboflavin  (cytosol)
   Genes: 871585.3.peg.3133

4. flavin reductase (NAD), EC 1.5.1.36, 1.5.1.41
   H+ + NADH + Riboflavin => NAD+ + Reduced riboflavin  (cytosol)
   Genes: g.3519.peg.1547

5. Riboflavin Kinase, EC 2.7.1.26
   ATP + Riboflavin => ADP + FMN + H+  (cytosol)
   Genes: 871585.3.peg.2938

6. FMN Adenylyltransferase, EC 2.7.7.2
   ATP + FMN + H+ => FAD + Diphosphate  (cytosol)
   Genes: 871585.3.peg.2938

7. FMN reductase, EC 1.5.1.-, 1.5.1.36, 1.5.1.39
   FMN + H+ + NADH => Reduced FMN + NAD+  (cytosol)
   Genes: g.3519.peg.1651

8. GTP cyclohydrolase II
   GTP + 3 H2O => 2,5-Diamino-6-hydroxy-4-(5-phosphoribosylamino)-pyrimidine + Formate + 2 H+ + Diphosphate  (cytosol)
   Genes: g.3519.peg.2546 or g.3519.peg.1808

9. diaminohydroxyphosphoribosylaminopyrimidine deaminase
   2,5-Diamino-6-hydroxy-4-(5-phosphoribosylamino)-pyrimidine + H2O + H+ => 5-Amino-6-(5-phosphoribosylamino)uracil + Ammonium  (cytosol)
   Genes: (g.3519.peg.2664 and g.3519.peg.2664) or g.3519.peg.1561

10. 5-amino-6-(5-phosphoribosylamino)uracil reductase, EC 1.1.1.193
   5-Amino-6-(5-phosphoribosylamino)uracil + H+ + NADPH => 5-Amino-6-(5-phosphoribitylamino)uracil + NADP+  (cytosol)
   Genes: 871585.3.peg.3131

11. pyrimidine phosphatase, EC 3.1.3.-, 3.1.3.104
   5-Amino-6-(5-phosphoribitylamino)uracil + H2O => 4-(1-D-Ribitylamino)-5-aminouracil + phosphate  (cytosol)
   Genes: unknown gene

12. GTP cyclohydrolase II (25drapp), EC 3.5.4.25
   GTP + 3 H2O => 2,5-Diamino-6-(ribosylamino)-4-(3H)-pyrimidinone 5-phosphate + Formate + 2 H+ + Diphosphate  (cytosol)
   Genes: 871585.3.peg.2571 or 871585.3.peg.2858

13. diaminohydroxyphosphoribosylaminopryrimidine deaminase (25drapp), EC 3.5.4.26
   2,5-Diamino-6-(ribosylamino)-4-(3H)-pyrimidinone 5-phosphate + H2O + H+ => 5-Amino-6-(5-phosphoribosylamino)uracil + Ammonium  (cytosol)
   Genes: 871585.3.peg.3131

14. GTP diphosphokinase, EC 2.7.6.5
   ATP + GTP => AMP + Guanosine 3-diphosphate 5-triphosphate + H+  (cytosol)
   Genes: g.3519.peg.2388 or g.3519.peg.1429

15. 5-Nucleotidase (dTMP), EC 3.1.3.35, 3.1.3.5, 3.1.3.89
   H2O + NMN => phosphate + N-Ribosylnicotinamide  (cytosol)
   Genes: g.3519.peg.249

Genes: 871585.3.peg.3131, 871585.3.peg.2858, 871585.3.peg.92, g.3519.peg.2664, g.3519.peg.1561, g.3519.peg.1547, 871585.3.peg.2938, g.3519.peg.1651, g.3519.peg.2546, g.3519.peg.1808, 871585.3.peg.2571, g.3519.peg.2388, g.3519.peg.1429, g.3519.peg.249, 871585.3.peg.2859, 871585.3.peg.3133

Subsystem: Vitamin B2 metabolism